Aminobenzoate degradation in Escherichia coli 2747800
Subsystem of AGORA2 Escherichia coli 2747800, a genome-scale metabolic model of Escherichia coli 2747800, version 2.01. It holds 6 reactions and 9 genes.

- 4-hydroxybenzoate + proton ⇌ Carbon dioxide + Phenol in the cytosol. 4 hydroxybenzoate carboxy lyase phenol forming, encoded by EC2747800_RS22855. MetaNetX MNXR7063.
- 4-nitrophenyl phosphate(2-) + Water → proton + hydrogenphosphate + 4-Hydroxynitrobenzene, p-Nitrophenol in the cytosol. 4-Nitrophenyl phosphate phosphohydrolase (EC 3.1.3.1, 3.1.3.2, 3.1.3.41), encoded by (EC2747800_RS02315 or WP_000814412.1) or (WP_000114234.1 or WP_000985541.1). MetaNetX MNXR6332.
- anthranilate + ATP ⇌ N-Adenylylanthranilate + Diphosphate in the cytosol. ATP:anthranilate N-adenylyltransferase, encoded by EC2747800_RS00810.
- 4-Aminobenzoate + 2 proton + Nicotinamide adenine dinucleotide phosphate - reduced + O2 → 4-Aminophenol + Carbon dioxide + Water + Nicotinamide adenine dinucleotide phosphate in the cytosol. 4-aminobenzoate,NADPH:oxygen oxidoreductase (1-hydroxylating, decarboxylating), encoded by WP_001175460.1 or EC2747800_RS24120.
- 4-Aminobenzoate + 2 proton + Nicotinamide adenine dinucleotide - reduced + O2 → 4-Aminophenol + Carbon dioxide + Water + Nicotinamide adenine dinucleotide in the cytosol. 4-aminobenzoate,NADH:oxygen oxidoreductase (1-hydroxylating, decarboxylating), encoded by EC2747800_RS24120 or WP_001175460.1.
- Benzamide + Water → benzoate + Ammonium in the cytosol. Acylamide aminohydrolase (EC 3.5.1.4), encoded by EC2747800_RS01280. MetaNetX MNXR93869.

Genes: EC2747800_RS22855, EC2747800_RS02315, WP_000814412.1, WP_000114234.1, WP_000985541.1, EC2747800_RS00810, WP_001175460.1, EC2747800_RS24120, EC2747800_RS01280